biotin biosynthesis I in Shewanella baltica
Subsystem of Shewanella_baltica_S14_bc11__testmultiplegenomes_RAST_fbamodel_SEED_model (TheMEMOLab/SalmonMicrobialGenomeAtlas_SMGA), a genome-scale metabolic model of Shewanella baltica. It holds 8 reactions and 12 genes.
The model file names no subsystems; reactions are grouped by the subsystem or pathway that their identifiers have in BiGG, VMH, KEGG or MetaCyc, so a group may be only a fragment of its pathway.

1. 3 oxo glutaryl acp methyl ester synthase (rxn47768_c0)
   Malonyl-acyl-carrierprotein- + Malonyl-acp-methyl-ester <-> CO2 + ACP + 3-Ketoglutaryl-ACP-methyl-ester  (cytosol_0)
   Genes: Shewanella_baltica_S14_bc11__testmultiplegenomes.RAST.CDS.1704 or Shewanella_baltica_S14_bc11__testmultiplegenomes.RAST.CDS.1612 or Shewanella_baltica_S14_bc11__testmultiplegenomes.RAST.CDS.4250 or Shewanella_baltica_S14_bc11__testmultiplegenomes.RAST.CDS.2965 or Shewanella_baltica_S14_bc11__testmultiplegenomes.RAST.CDS.2779 or Shewanella_baltica_S14_bc11__testmultiplegenomes.RAST.CDS.4247 or Shewanella_baltica_S14_bc11__testmultiplegenomes.RAST.CDS.4233

2. 3-oxo-glutaryl-[acp] methyl ester reductase (rxn21857_c0), EC 1.1.1.100
   NADPH + H+ + 3-Ketoglutaryl-ACP-methyl-ester <-> NADP + 3-Hydroxyglutaryl-ACP-methyl-ester  (cytosol_0)
   Genes: Shewanella_baltica_S14_bc11__testmultiplegenomes.RAST.CDS.4249 or Shewanella_baltica_S14_bc11__testmultiplegenomes.RAST.CDS.2781

3. RXN-11477 (rxn21858_c0), EC 4.2.1.59
   3-Hydroxyglutaryl-ACP-methyl-ester -> H2O + Enoylglutaryl-ACP-methyl-esters  (cytosol_0)
   Genes: Shewanella_baltica_S14_bc11__testmultiplegenomes.RAST.CDS.3060

4. RXN-11478 (rxn21859_c0), EC 1.3.1.10
   NADPH + H+ + Enoylglutaryl-ACP-methyl-esters <-> NADP + Glutaryl-ACP-methyl-esters  (cytosol_0)
   Genes: Shewanella_baltica_S14_bc11__testmultiplegenomes.RAST.CDS.2904

5. RXN-11479 (rxn21860_c0), EC 2.3.1.41
   Malonyl-acyl-carrierprotein- + Glutaryl-ACP-methyl-esters -> CO2 + ACP + 3-Ketopimeloyl-ACP-methyl-esters  (cytosol_0)
   Genes: Shewanella_baltica_S14_bc11__testmultiplegenomes.RAST.CDS.1612 or Shewanella_baltica_S14_bc11__testmultiplegenomes.RAST.CDS.4247 or Shewanella_baltica_S14_bc11__testmultiplegenomes.RAST.CDS.4233 or Shewanella_baltica_S14_bc11__testmultiplegenomes.RAST.CDS.4250

6. 3-oxo-pimeloyl-[acp] methyl ester reductase (rxn21861_c0), EC 1.1.1.100
   NADPH + H+ + 3-Ketopimeloyl-ACP-methyl-esters <-> NADP + 3-hydroxypimeloyl-ACP-methyl-esters  (cytosol_0)
   Genes: Shewanella_baltica_S14_bc11__testmultiplegenomes.RAST.CDS.4249 or Shewanella_baltica_S14_bc11__testmultiplegenomes.RAST.CDS.2781

7. RXN-11481 (rxn21862_c0), EC 4.2.1.59
   3-hydroxypimeloyl-ACP-methyl-esters -> H2O + Enoylpimeloyl-ACP-methyl-esters  (cytosol_0)
   Genes: Shewanella_baltica_S14_bc11__testmultiplegenomes.RAST.CDS.3060

8. biotin synthase (rxn17731_c0), EC 2.8.1.6
   2 S-Adenosyl-L-methionine + L-Cysteine + Dethiobiotin -> L-Alanine + 2 L-Methionine + BIOT + 2 5'-Deoxyadenosine  (cytosol_0)
   Genes: Shewanella_baltica_S14_bc11__testmultiplegenomes.RAST.CDS.2743

Genes: Shewanella_baltica_S14_bc11__testmultiplegenomes.RAST.CDS.4249, Shewanella_baltica_S14_bc11__testmultiplegenomes.RAST.CDS.2781, Shewanella_baltica_S14_bc11__testmultiplegenomes.RAST.CDS.3060, Shewanella_baltica_S14_bc11__testmultiplegenomes.RAST.CDS.2904, Shewanella_baltica_S14_bc11__testmultiplegenomes.RAST.CDS.1704, Shewanella_baltica_S14_bc11__testmultiplegenomes.RAST.CDS.1612, Shewanella_baltica_S14_bc11__testmultiplegenomes.RAST.CDS.4250, Shewanella_baltica_S14_bc11__testmultiplegenomes.RAST.CDS.2965, Shewanella_baltica_S14_bc11__testmultiplegenomes.RAST.CDS.2779, Shewanella_baltica_S14_bc11__testmultiplegenomes.RAST.CDS.4247, Shewanella_baltica_S14_bc11__testmultiplegenomes.RAST.CDS.4233, Shewanella_baltica_S14_bc11__testmultiplegenomes.RAST.CDS.2743